L-methionine degradation II in an organism or community that the file does not name
Subsystem of P_copri_DSM18205 (cumbof/muODE), a genome-scale metabolic model of an organism or community that the file does not name. It holds 5 reactions and 6 genes.

1. L-methionine methanethiol-lyase (deaminating;2-oxobutanoate-forming), EC 4.4.1.11
   H2O + L-Methionine → NH3 + MTTL + 2-Oxobutyrate  (cytosol)
   Genes: NZ_GG662007_1_473 or NZ_GG662007_1_475 or NZ_GG662014_1_820

2. Selenomethionine methanethiol-lyase (deaminating), EC 4.4.1.1
   H2O + Selenomethionine ⇌ NH3 + 2-Oxobutyrate + Methaneselenol  (cytosol)
   Genes: NZ_GG662006_1_159 or NZ_GG662007_1_473 or NZ_GG662007_1_475 or NZ_GG662010_1_11 or NZ_GG662013_1_95 or NZ_GG662014_1_820

3. L-methionine methanethiol-lyase, EC 4.4.1.11
   L-Methionine ⇌ MTTL + 2-Aminobut-2-enoate  (cytosol)
   Genes: NZ_GG662007_1_473 or NZ_GG662007_1_475 or NZ_GG662014_1_820

4. 2-Aminobut-2-enoate aminohydrolase (spontaneous), EC 4.4.1.1
   H2O + 2-Aminobut-2-enoate → NH3 + 2-Oxobutyrate  (cytosol)
   Genes: NZ_GG662006_1_159 or NZ_GG662007_1_473 or NZ_GG662007_1_475 or NZ_GG662010_1_11 or NZ_GG662013_1_95 or NZ_GG662014_1_820

5. 2-iminopropanoate deaminase, EC 3.5.99.10
   H2O + 2-iminiopropanoate → Pyruvate + NH3  (cytosol)

Genes: NZ_GG662007_1_473, NZ_GG662007_1_475, NZ_GG662014_1_820, NZ_GG662006_1_159, NZ_GG662010_1_11, NZ_GG662013_1_95